A KEGG organism pathway
Organism: Pseudomonas oryziphila (Prokaryotes > Bacteria > other Gammaproteobacteria > Pseudomonas)
Genes are placed on KEGG's reference pathway by orthology. The organism may not use every step.

Reaction sequence 1
Step 1: Acetyl-[acyl-carrier protein] + Malonyl-[acyl-carrier protein] => Acetoacetyl-[acp]. Acetyl-[acyl-carrier protein] + Malonyl-[acyl-carrier protein] <=> Acetoacetyl-[acp] + CO2 + Acyl-carrier protein (R04355, EC 2.3.1.179, 2.3.1.41). Catalysed by 3-oxoacyl-[acyl-carrier-protein] synthase I: EJA05_19325, EJA05_26450; 3-oxoacyl-[acyl-carrier-protein] synthase II: fabF (EJA05_08145), EJA05_26465.
Step 2: Acetoacetyl-[acp] => (3R)-3-Hydroxybutanoyl-[acyl-carrier protein]. (3R)-3-Hydroxybutanoyl-[acyl-carrier protein] + NADP+ <=> Acetoacetyl-[acp] + NADPH + H+ (R04533, EC 1.1.1.100). Catalysed by 3-oxoacyl-[acyl-carrier protein] reductase: EJA05_07835, fabG (EJA05_08135), EJA05_13080, EJA05_13365, EJA05_24845, fabG (EJA05_26460).
Step 3: (3R)-3-Hydroxybutanoyl-[acyl-carrier protein] => But-2-enoyl-[acyl-carrier protein]. (3R)-3-Hydroxybutanoyl-[acyl-carrier protein] <=> But-2-enoyl-[acyl-carrier protein] + H2O (R04428, EC 4.2.1.59). Catalysed by 3-hydroxyacyl-[acyl-carrier protein] dehydratase / trans-2-decenoyl-[acyl-carrier protein] isomerase: fabA (EJA05_19320); 3-hydroxyacyl-[acyl-carrier-protein] dehydratase: fabZ (EJA05_21990).
Step 4: But-2-enoyl-[acyl-carrier protein] => Butyryl-[acp]. Butyryl-[acp] + NAD+ <=> But-2-enoyl-[acyl-carrier protein] + NADH + H+ (R04429, EC 1.3.1.9). Catalysed by enoyl-[acyl-carrier protein] reductase / trans-2-enoyl-CoA reductase (NAD+): EJA05_04500.
Step 5: Butyryl-[acp] + Malonyl-[acyl-carrier protein] => 3-Oxohexanoyl-[acp]. Butyryl-[acp] + Malonyl-[acyl-carrier protein] <=> 3-Oxohexanoyl-[acp] + CO2 + Acyl-carrier protein (R04952, EC 2.3.1.179, 2.3.1.41). Catalysed by 3-oxoacyl-[acyl-carrier-protein] synthase I: EJA05_19325, EJA05_26450; 3-oxoacyl-[acyl-carrier-protein] synthase II: fabF, EJA05_26465.
Step 6: 3-Oxohexanoyl-[acp] => (3R)-3-Hydroxyhexanoyl-[acyl-carrier protein]. (3R)-3-Hydroxyhexanoyl-[acyl-carrier protein] + NADP+ <=> 3-Oxohexanoyl-[acp] + NADPH + H+ (R04953, EC 1.1.1.100). Catalysed by 3-oxoacyl-[acyl-carrier protein] reductase: EJA05_07835, fabG, EJA05_13080, EJA05_13365, EJA05_24845.
Step 7: (3R)-3-Hydroxyhexanoyl-[acyl-carrier protein] => trans-Hex-2-enoyl-[acp]. (3R)-3-Hydroxyhexanoyl-[acyl-carrier protein] <=> trans-Hex-2-enoyl-[acp] + H2O (R04954, EC 4.2.1.59). Catalysed by 3-hydroxyacyl-[acyl-carrier protein] dehydratase / trans-2-decenoyl-[acyl-carrier protein] isomerase: fabA; 3-hydroxyacyl-[acyl-carrier-protein] dehydratase: fabZ.
Step 8: trans-Hex-2-enoyl-[acp] => Hexanoyl-[acp]. Hexanoyl-[acp] + NAD+ <=> trans-Hex-2-enoyl-[acp] + NADH + H+ (R04955, EC 1.3.1.9). Catalysed by enoyl-[acyl-carrier protein] reductase / trans-2-enoyl-CoA reductase (NAD+): EJA05_04500.
Step 9: Hexanoyl-[acp] + Malonyl-[acyl-carrier protein] => 3-Oxooctanoyl-[acp]. Hexanoyl-[acp] + Malonyl-[acyl-carrier protein] <=> 3-Oxooctanoyl-[acp] + CO2 + Acyl-carrier protein (R04957, EC 2.3.1.179, 2.3.1.41). Catalysed by 3-oxoacyl-[acyl-carrier-protein] synthase I: EJA05_19325, EJA05_26450; 3-oxoacyl-[acyl-carrier-protein] synthase II: fabF, EJA05_26465.
Step 10: 3-Oxooctanoyl-[acp] => (3R)-3-Hydroxyoctanoyl-[acyl-carrier protein]. (3R)-3-Hydroxyoctanoyl-[acyl-carrier protein] + NADP+ <=> 3-Oxooctanoyl-[acp] + NADPH + H+ (R04536, EC 1.1.1.100). Catalysed by 3-oxoacyl-[acyl-carrier protein] reductase: EJA05_07835, fabG, EJA05_13080, EJA05_13365, EJA05_24845.
Step 11: (3R)-3-Hydroxyoctanoyl-[acyl-carrier protein] => trans-Oct-2-enoyl-[acp]. (3R)-3-Hydroxyoctanoyl-[acyl-carrier protein] <=> trans-Oct-2-enoyl-[acp] + H2O (R04537, EC 4.2.1.59). Catalysed by 3-hydroxyacyl-[acyl-carrier protein] dehydratase / trans-2-decenoyl-[acyl-carrier protein] isomerase: fabA; 3-hydroxyacyl-[acyl-carrier-protein] dehydratase: fabZ.
Step 12: trans-Oct-2-enoyl-[acp] => Octanoyl-[acp]. Octanoyl-[acp] + NAD+ <=> trans-Oct-2-enoyl-[acp] + NADH + H+ (R04958, EC 1.3.1.9). Catalysed by enoyl-[acyl-carrier protein] reductase / trans-2-enoyl-CoA reductase (NAD+): EJA05_04500.
Step 13: Octanoyl-[acp] + Malonyl-[acyl-carrier protein] => 3-Oxodecanoyl-[acp]. Octanoyl-[acp] + Malonyl-[acyl-carrier protein] <=> 3-Oxodecanoyl-[acp] + CO2 + Acyl-carrier protein (R04960, EC 2.3.1.179, 2.3.1.41). Catalysed by 3-oxoacyl-[acyl-carrier-protein] synthase I: EJA05_19325, EJA05_26450; 3-oxoacyl-[acyl-carrier-protein] synthase II: fabF, EJA05_26465.
Step 14: 3-Oxodecanoyl-[acp] => (3R)-3-Hydroxydecanoyl-[acyl-carrier protein]. (3R)-3-Hydroxydecanoyl-[acyl-carrier protein] + NADP+ <=> 3-Oxodecanoyl-[acp] + NADPH (R04534, EC 1.1.1.100). Catalysed by 3-oxoacyl-[acyl-carrier protein] reductase: EJA05_07835, fabG, EJA05_13080, EJA05_13365, EJA05_24845.
Step 15: (3R)-3-Hydroxydecanoyl-[acyl-carrier protein] => trans-Dec-2-enoyl-[acp]. (3R)-3-Hydroxydecanoyl-[acyl-carrier protein] <=> trans-Dec-2-enoyl-[acp] + H2O (R04535, EC 4.2.1.59). Catalysed by 3-hydroxyacyl-[acyl-carrier protein] dehydratase / trans-2-decenoyl-[acyl-carrier protein] isomerase: fabA; 3-hydroxyacyl-[acyl-carrier-protein] dehydratase: fabZ.
Step 16: trans-Dec-2-enoyl-[acp] => Decanoyl-[acp]. Decanoyl-[acp] + NAD+ <=> trans-Dec-2-enoyl-[acp] + NADH + H+ (R04961, EC 1.3.1.9). Catalysed by enoyl-[acyl-carrier protein] reductase / trans-2-enoyl-CoA reductase (NAD+): EJA05_04500.
Step 17: Decanoyl-[acp] + Malonyl-[acyl-carrier protein] => 3-Oxododecanoyl-[acp]. Decanoyl-[acp] + Malonyl-[acyl-carrier protein] <=> 3-Oxododecanoyl-[acp] + CO2 + Acyl-carrier protein (R04963, EC 2.3.1.179, 2.3.1.41). Catalysed by 3-oxoacyl-[acyl-carrier-protein] synthase I: EJA05_19325, EJA05_26450; 3-oxoacyl-[acyl-carrier-protein] synthase II: fabF, EJA05_26465.
Step 18: 3-Oxododecanoyl-[acp] => (3R)-3-Hydroxydodecanoyl-[acyl-carrier protein]. (3R)-3-Hydroxydodecanoyl-[acyl-carrier protein] + NADP+ <=> 3-Oxododecanoyl-[acp] + NADPH + H+ (R04964, EC 1.1.1.100). Catalysed by 3-oxoacyl-[acyl-carrier protein] reductase: EJA05_07835, fabG, EJA05_13080, EJA05_13365, EJA05_24845.
Step 19: (3R)-3-Hydroxydodecanoyl-[acyl-carrier protein] => trans-Dodec-2-enoyl-[acp]. (3R)-3-Hydroxydodecanoyl-[acyl-carrier protein] <=> trans-Dodec-2-enoyl-[acp] + H2O (R04965, EC 4.2.1.59). Catalysed by 3-hydroxyacyl-[acyl-carrier protein] dehydratase / trans-2-decenoyl-[acyl-carrier protein] isomerase: fabA; 3-hydroxyacyl-[acyl-carrier-protein] dehydratase: fabZ.
Step 20: trans-Dodec-2-enoyl-[acp] => Dodecanoyl-[acyl-carrier protein]. Dodecanoyl-[acyl-carrier protein] + NAD+ <=> trans-Dodec-2-enoyl-[acp] + NADH + H+ (R04724, EC 1.3.1.9). Catalysed by enoyl-[acyl-carrier protein] reductase / trans-2-enoyl-CoA reductase (NAD+): EJA05_04500.
Step 21: Dodecanoyl-[acyl-carrier protein] + Malonyl-[acyl-carrier protein] => 3-Oxotetradecanoyl-[acp]. Dodecanoyl-[acyl-carrier protein] + Malonyl-[acyl-carrier protein] <=> 3-Oxotetradecanoyl-[acp] + CO2 + Acyl-carrier protein (R04726, EC 2.3.1.179, 2.3.1.41). Catalysed by 3-oxoacyl-[acyl-carrier-protein] synthase I: EJA05_19325, EJA05_26450; 3-oxoacyl-[acyl-carrier-protein] synthase II: fabF, EJA05_26465.
Step 22: 3-Oxotetradecanoyl-[acp] => (3R)-3-Hydroxytetradecanoyl-[acyl-carrier protein]. (3R)-3-Hydroxytetradecanoyl-[acyl-carrier protein] + NADP+ <=> 3-Oxotetradecanoyl-[acp] + NADPH + H+ (R04566, EC 1.1.1.100). Catalysed by 3-oxoacyl-[acyl-carrier protein] reductase: EJA05_07835, fabG, EJA05_13080, EJA05_13365, EJA05_24845.
Step 23: (3R)-3-Hydroxytetradecanoyl-[acyl-carrier protein] => trans-Tetradec-2-enoyl-[acp]. (3R)-3-Hydroxytetradecanoyl-[acyl-carrier protein] <=> trans-Tetradec-2-enoyl-[acp] + H2O (R04568, EC 4.2.1.59). Catalysed by 3-hydroxyacyl-[acyl-carrier protein] dehydratase / trans-2-decenoyl-[acyl-carrier protein] isomerase: fabA; 3-hydroxyacyl-[acyl-carrier-protein] dehydratase: fabZ.
Step 24: trans-Tetradec-2-enoyl-[acp] => Tetradecanoyl-[acp]. Tetradecanoyl-[acp] + NAD+ <=> trans-Tetradec-2-enoyl-[acp] + NADH + H+ (R04966, EC 1.3.1.9). Catalysed by enoyl-[acyl-carrier protein] reductase / trans-2-enoyl-CoA reductase (NAD+): EJA05_04500.
Step 25: Tetradecanoyl-[acp] + Malonyl-[acyl-carrier protein] => 3-Oxohexadecanoyl-[acp]. Tetradecanoyl-[acp] + Malonyl-[acyl-carrier protein] <=> 3-Oxohexadecanoyl-[acp] + CO2 + Acyl-carrier protein (R04968, EC 2.3.1.179, 2.3.1.41). Catalysed by 3-oxoacyl-[acyl-carrier-protein] synthase I: EJA05_19325, EJA05_26450; 3-oxoacyl-[acyl-carrier-protein] synthase II: fabF, EJA05_26465.
Step 26: 3-Oxohexadecanoyl-[acp] => (3R)-3-Hydroxypalmitoyl-[acyl-carrier protein]. (3R)-3-Hydroxypalmitoyl-[acyl-carrier protein] + NADP+ <=> 3-Oxohexadecanoyl-[acp] + NADPH + H+ (R04543, EC 1.1.1.100). Catalysed by 3-oxoacyl-[acyl-carrier protein] reductase: EJA05_07835, fabG, EJA05_13080, EJA05_13365, EJA05_24845.
Step 27: (3R)-3-Hydroxypalmitoyl-[acyl-carrier protein] => trans-Hexadec-2-enoyl-[acp]. (3R)-3-Hydroxypalmitoyl-[acyl-carrier protein] <=> trans-Hexadec-2-enoyl-[acp] + H2O (R04544, EC 4.2.1.59). Catalysed by 3-hydroxyacyl-[acyl-carrier protein] dehydratase / trans-2-decenoyl-[acyl-carrier protein] isomerase: fabA; 3-hydroxyacyl-[acyl-carrier-protein] dehydratase: fabZ.
Step 28: trans-Hexadec-2-enoyl-[acp] => Hexadecanoyl-[acp]. Hexadecanoyl-[acp] + NAD+ <=> trans-Hexadec-2-enoyl-[acp] + NADH + H+ (R04969, EC 1.3.1.9). Catalysed by enoyl-[acyl-carrier protein] reductase / trans-2-enoyl-CoA reductase (NAD+): EJA05_04500.

Reaction sequence 2 (genes listed for only part of it)
Step 1: Palmitoyl-CoA => trans-Hexadec-2-enoyl-CoA. Palmitoyl-CoA + FAD <=> trans-Hexadec-2-enoyl-CoA + FADH2 (R01279, EC 1.3.8.7, 1.3.8.8, 1.3.99.-). Catalysed by acyl-CoA dehydrogenase: EJA05_15325, EJA05_15550; long-chain-acyl-CoA dehydrogenase: EJA05_13595; acyl-CoA dehydrogenase: EJA05_08000.
Step 2: trans-Hexadec-2-enoyl-CoA <=> (S)-3-Hydroxyhexadecanoyl-CoA. (S)-3-Hydroxyhexadecanoyl-CoA <=> trans-Hexadec-2-enoyl-CoA + H2O (R04738, EC 4.2.1.17). Catalysed by enoyl-CoA hydratase: EJA05_13305, EJA05_19070; 3-hydroxyacyl-CoA dehydrogenase / enoyl-CoA hydratase / 3-hydroxybutyryl-CoA epimerase / enoyl-CoA isomerase: fadB (EJA05_09080).
Step 3: (S)-3-Hydroxyhexadecanoyl-CoA <=> 3-Oxopalmitoyl-CoA. (S)-3-Hydroxyhexadecanoyl-CoA + NAD+ <=> 3-Oxopalmitoyl-CoA + NADH + H+ (R04737, EC 1.1.1.35). Catalysed by 3-hydroxyacyl-CoA dehydrogenase / enoyl-CoA hydratase / 3-hydroxybutyryl-CoA epimerase / enoyl-CoA isomerase: fadB.
Step 4: 3-Oxopalmitoyl-CoA <=> Tetradecanoyl-CoA + Acetyl-CoA. Tetradecanoyl-CoA + Acetyl-CoA <=> CoA + 3-Oxopalmitoyl-CoA (R03991, EC 2.3.1.16). Catalysed by acetyl-CoA acyltransferase: fadA (EJA05_09085).
Step 5: Tetradecanoyl-CoA => trans-Tetradec-2-enoyl-CoA. Tetradecanoyl-CoA + FAD <=> trans-Tetradec-2-enoyl-CoA + FADH2 (R03990, EC 1.3.8.7, 1.3.8.8, 1.3.99.-). Catalysed by acyl-CoA dehydrogenase: EJA05_15325, EJA05_15550; long-chain-acyl-CoA dehydrogenase: EJA05_13595; acyl-CoA dehydrogenase: EJA05_08000.
Step 6: trans-Tetradec-2-enoyl-CoA <=> (S)-3-Hydroxytetradecanoyl-CoA. (S)-3-Hydroxytetradecanoyl-CoA <=> trans-Tetradec-2-enoyl-CoA + H2O (R04740, EC 4.2.1.17). Catalysed by enoyl-CoA hydratase: EJA05_13305, EJA05_19070; 3-hydroxyacyl-CoA dehydrogenase / enoyl-CoA hydratase / 3-hydroxybutyryl-CoA epimerase / enoyl-CoA isomerase: fadB.
Step 7: (S)-3-Hydroxytetradecanoyl-CoA <=> 3-Oxotetradecanoyl-CoA. (S)-3-Hydroxytetradecanoyl-CoA + NAD+ <=> 3-Oxotetradecanoyl-CoA + NADH (R04739, EC 1.1.1.35). Catalysed by 3-hydroxyacyl-CoA dehydrogenase / enoyl-CoA hydratase / 3-hydroxybutyryl-CoA epimerase / enoyl-CoA isomerase: fadB.
Step 8: 3-Oxotetradecanoyl-CoA <=> Lauroyl-CoA + Acetyl-CoA. Lauroyl-CoA + Acetyl-CoA <=> CoA + 3-Oxotetradecanoyl-CoA (R03858, EC 2.3.1.16). Catalysed by acetyl-CoA acyltransferase: fadA.
Step 9: Lauroyl-CoA => 2-trans-Dodecenoyl-CoA. Lauroyl-CoA + FAD <=> 2-trans-Dodecenoyl-CoA + FADH2 (R03857, EC 1.3.8.7, 1.3.8.8, 1.3.99.-). Catalysed by acyl-CoA dehydrogenase: EJA05_15325, EJA05_15550; long-chain-acyl-CoA dehydrogenase: EJA05_13595; acyl-CoA dehydrogenase: EJA05_08000.
Step 10: 2-trans-Dodecenoyl-CoA <=> (S)-3-Hydroxydodecanoyl-CoA. (S)-3-Hydroxydodecanoyl-CoA <=> 2-trans-Dodecenoyl-CoA + H2O (R04170, EC 4.2.1.17). Catalysed by enoyl-CoA hydratase: EJA05_13305, EJA05_19070; 3-hydroxyacyl-CoA dehydrogenase / enoyl-CoA hydratase / 3-hydroxybutyryl-CoA epimerase / enoyl-CoA isomerase: fadB.
Step 11: (S)-3-Hydroxydodecanoyl-CoA <=> 3-Oxododecanoyl-CoA. (S)-3-Hydroxydodecanoyl-CoA + NAD+ <=> 3-Oxododecanoyl-CoA + NADH + H+ (R04741, EC 1.1.1.35). Catalysed by 3-hydroxyacyl-CoA dehydrogenase / enoyl-CoA hydratase / 3-hydroxybutyryl-CoA epimerase / enoyl-CoA isomerase: fadB.
Step 12: 3-Oxododecanoyl-CoA <=> Decanoyl-CoA + Acetyl-CoA. Decanoyl-CoA + Acetyl-CoA <=> CoA + 3-Oxododecanoyl-CoA (R04742, EC 2.3.1.16). Catalysed by acetyl-CoA acyltransferase: fadA.
Step 13: Decanoyl-CoA => trans-Dec-2-enoyl-CoA. Decanoyl-CoA + FAD <=> trans-Dec-2-enoyl-CoA + FADH2 (R04754, EC 1.3.8.7, 1.3.8.8, 1.3.99.-). Catalysed by acyl-CoA dehydrogenase: EJA05_15325, EJA05_15550; long-chain-acyl-CoA dehydrogenase: EJA05_13595; acyl-CoA dehydrogenase: EJA05_08000.
Step 14: trans-Dec-2-enoyl-CoA <=> (S)-Hydroxydecanoyl-CoA. (S)-Hydroxydecanoyl-CoA <=> trans-Dec-2-enoyl-CoA + H2O (R04744, EC 4.2.1.17). Catalysed by enoyl-CoA hydratase: EJA05_13305, EJA05_19070; 3-hydroxyacyl-CoA dehydrogenase / enoyl-CoA hydratase / 3-hydroxybutyryl-CoA epimerase / enoyl-CoA isomerase: fadB.
Step 15: (S)-Hydroxydecanoyl-CoA <=> 3-Oxodecanoyl-CoA. Reaction R04743. No gene is listed for this step.
Step 16: 3-Oxodecanoyl-CoA <=> Octanoyl-CoA + Acetyl-CoA. Octanoyl-CoA + Acetyl-CoA <=> CoA + 3-Oxodecanoyl-CoA (R03778, EC 2.3.1.16). Catalysed by acetyl-CoA acyltransferase: fadA.
Step 17: Octanoyl-CoA => trans-Oct-2-enoyl-CoA. Octanoyl-CoA + FAD <=> trans-Oct-2-enoyl-CoA + FADH2 (R03777, EC 1.3.8.7, 1.3.8.8, 1.3.99.-). Catalysed by acyl-CoA dehydrogenase: EJA05_15325, EJA05_15550; long-chain-acyl-CoA dehydrogenase: EJA05_13595; acyl-CoA dehydrogenase: EJA05_08000.
Step 18: trans-Oct-2-enoyl-CoA <=> (S)-3-Hydroxyoctanoyl-CoA. (S)-3-Hydroxyoctanoyl-CoA <=> trans-Oct-2-enoyl-CoA + H2O (R04746, EC 4.2.1.17). Catalysed by enoyl-CoA hydratase: EJA05_13305, EJA05_19070; 3-hydroxyacyl-CoA dehydrogenase / enoyl-CoA hydratase / 3-hydroxybutyryl-CoA epimerase / enoyl-CoA isomerase: fadB.
Step 19: (S)-3-Hydroxyoctanoyl-CoA <=> 3-Oxooctanoyl-CoA. (S)-3-Hydroxyoctanoyl-CoA + NAD+ <=> 3-Oxooctanoyl-CoA + NADH + H+ (R04745, EC 1.1.1.35). Catalysed by 3-hydroxyacyl-CoA dehydrogenase / enoyl-CoA hydratase / 3-hydroxybutyryl-CoA epimerase / enoyl-CoA isomerase: fadB.
Step 20: 3-Oxooctanoyl-CoA <=> Hexanoyl-CoA + Acetyl-CoA. Hexanoyl-CoA + Acetyl-CoA <=> CoA + 3-Oxooctanoyl-CoA (R04747, EC 2.3.1.16). Catalysed by acetyl-CoA acyltransferase: fadA.
Step 21: Hexanoyl-CoA => trans-Hex-2-enoyl-CoA. Hexanoyl-CoA + FAD <=> trans-Hex-2-enoyl-CoA + FADH2 (R04751, EC 1.3.8.1, 1.3.8.7, 1.3.8.8, 1.3.99.-). Catalysed by butyryl-CoA dehydrogenase: EJA05_19075; acyl-CoA dehydrogenase: EJA05_15325, EJA05_15550; long-chain-acyl-CoA dehydrogenase: EJA05_13595; acyl-CoA dehydrogenase: EJA05_08000.
Step 22: trans-Hex-2-enoyl-CoA <=> (S)-Hydroxyhexanoyl-CoA. (S)-Hydroxyhexanoyl-CoA <=> trans-Hex-2-enoyl-CoA + H2O (R04749, EC 4.2.1.17). Catalysed by enoyl-CoA hydratase: EJA05_13305, EJA05_19070; 3-hydroxyacyl-CoA dehydrogenase / enoyl-CoA hydratase / 3-hydroxybutyryl-CoA epimerase / enoyl-CoA isomerase: fadB.
Step 23: (S)-Hydroxyhexanoyl-CoA <=> 3-Oxohexanoyl-CoA. (S)-Hydroxyhexanoyl-CoA + NAD+ <=> 3-Oxohexanoyl-CoA + NADH + H+ (R04748, EC 1.1.1.35). Catalysed by 3-hydroxyacyl-CoA dehydrogenase / enoyl-CoA hydratase / 3-hydroxybutyryl-CoA epimerase / enoyl-CoA isomerase: fadB.
Step 24: 3-Oxohexanoyl-CoA <=> Butanoyl-CoA + Acetyl-CoA. Acetyl-CoA + Butanoyl-CoA <=> CoA + 3-Oxohexanoyl-CoA (R01177, EC 2.3.1.16, 2.3.1.9). Catalysed by acetyl-CoA C-acetyltransferase: EJA05_04460, EJA05_12405, EJA05_19080, EJA05_24840; acetyl-CoA acyltransferase: fadA.
Step 25: Butanoyl-CoA <=> Crotonoyl-CoA. Butanoyl-CoA + FAD <=> FADH2 + Crotonoyl-CoA (R01175, EC 1.3.8.1, 1.3.8.7, 1.3.99.-). Catalysed by butyryl-CoA dehydrogenase: EJA05_19075; acyl-CoA dehydrogenase: EJA05_15325, EJA05_15550; acyl-CoA dehydrogenase: EJA05_08000.
Step 26: Crotonoyl-CoA <=> (S)-3-Hydroxybutanoyl-CoA. (S)-3-Hydroxybutanoyl-CoA <=> Crotonoyl-CoA + H2O (R03026, EC 4.2.1.17). Catalysed by enoyl-CoA hydratase: EJA05_13305, EJA05_19070; 3-hydroxyacyl-CoA dehydrogenase / enoyl-CoA hydratase / 3-hydroxybutyryl-CoA epimerase / enoyl-CoA isomerase: fadB.
Step 27: (S)-3-Hydroxybutanoyl-CoA <=> Acetoacetyl-CoA. (S)-3-Hydroxybutanoyl-CoA + NAD+ <=> Acetoacetyl-CoA + NADH + H+ (R01975, EC 1.1.1.35). Catalysed by 3-hydroxyacyl-CoA dehydrogenase / enoyl-CoA hydratase / 3-hydroxybutyryl-CoA epimerase / enoyl-CoA isomerase: fadB.
Step 28: Acetoacetyl-CoA <=> Acetyl-CoA. 2 Acetyl-CoA <=> CoA + Acetoacetyl-CoA (R00238, EC 2.3.1.16, 2.3.1.9). Catalysed by acetyl-CoA C-acetyltransferase: EJA05_04460, EJA05_12405, EJA05_19080, EJA05_24840; acetyl-CoA acyltransferase: fadA.

Reaction sequence 3 (genes listed for only part of it)
Step 1: Acetyl-CoA => Malonyl-CoA. ATP + Acetyl-CoA + HCO3- <=> ADP + Orthophosphate + Malonyl-CoA (R00742, EC 6.4.1.2). Catalysed by acetyl-CoA carboxylase, biotin carboxylase subunit: accC (EJA05_25030); acetyl-CoA carboxylase carboxyl transferase subunit alpha: EJA05_21965; acetyl-CoA carboxylase carboxyl transferase subunit beta: EJA05_08350; acetyl-CoA carboxylase biotin carboxyl carrier protein: EJA05_25025.
Step 2: Malonyl-CoA => Malonyl-[acyl-carrier protein]. Malonyl-CoA + Acyl-carrier protein <=> CoA + Malonyl-[acyl-carrier protein] (R01626, EC 2.3.1.39). Catalysed by [acyl-carrier-protein] S-malonyltransferase: fabD (EJA05_08130).
Step 3: From the substrate of step 1: Acetyl-CoA => Acetyl-[acyl-carrier protein]. Reaction R01624. No gene is listed for this step.
Step 4: Acetyl-[acyl-carrier protein] + Malonyl-[acyl-carrier protein] => Acetoacetyl-[acp]. Reaction R04355 (EJA05_19325, EJA05_26450, fabF, EJA05_26465), as in step 1 of reaction sequence 1.
  Alternative to steps 3-4: Acetyl-CoA + Malonyl-[acyl-carrier protein] => Acetoacetyl-[acp]. Acetyl-CoA + Malonyl-[acyl-carrier protein] <=> Acetoacetyl-[acp] + CoA + CO2 (R10707, EC 2.3.1.180). Catalysed by 3-oxoacyl-[acyl-carrier-protein] synthase III: EJA05_13420, EJA05_20120.

Further reactions
  Hexadecanoic acid => Palmitoyl-CoA. ATP + Hexadecanoic acid + CoA <=> AMP + Palmitoyl-CoA + Diphosphate (R01280, EC 6.2.1.3). Catalysed by long-chain-fatty-acid---CoA ligase: EJA05_20755, EJA05_20760.
  Hexadecanoyl-[acp] => 3-Oxostearoyl-[acp]. Hexadecanoyl-[acp] + Malonyl-[acyl-carrier protein] <=> 3-Oxostearoyl-[acp] + Acyl-carrier protein + CO2 (R07762, EC 2.3.1.179, 2.3.1.41). Catalysed by 3-oxoacyl-[acyl-carrier-protein] synthase I: EJA05_19325, EJA05_26450; 3-oxoacyl-[acyl-carrier-protein] synthase II: fabF, EJA05_26465.
  3-Oxostearoyl-[acp] => (3R)-3-Hydroxyoctadecanoyl-[acyl-carrier protein]. 3-Oxostearoyl-[acp] + NADPH + H+ <=> (3R)-3-Hydroxyoctadecanoyl-[acyl-carrier protein] + NADP+ (R07763, EC 1.1.1.100). Catalysed by 3-oxoacyl-[acyl-carrier protein] reductase: EJA05_07835, fabG, EJA05_13080, EJA05_13365, EJA05_24845.
  (3R)-3-Hydroxyoctadecanoyl-[acyl-carrier protein] => (2E)-Octadecenoyl-[acp]. (3R)-3-Hydroxyoctadecanoyl-[acyl-carrier protein] <=> (2E)-Octadecenoyl-[acp] + H2O (R07764, EC 2.3.1.-, 4.2.1.-). Catalysed by 3-hydroxyacyl-[acyl-carrier-protein] dehydratase: fabZ.

This pathway is Fatty acid metabolism - Pseudomonas oryziphila.
KEGG pathway pory01212
Class: Pathway map

Modules complete in this genome
  beta-Oxidation, acyl-CoA synthesis (M00086)
  Fatty acid biosynthesis, initiation (M00082)
  Fatty acid biosynthesis, elongation (M00083)
  beta-Oxidation (M00087)
